GintestinalisAssemblageADH (maureencarey/paradigm): Exchange and demand reactions
Organism: an organism or community that the file does not name
186 reactions.

Boundary reactions, extracellular, both ways: N-Acetyl-D-mannosamine; CO2; Copper; L-Cysteine; Dodecanoate (n-C12:0); Phosphoethanolamine KDO(2)-lipid (A); Iron (Fe3+); Fe(III)dicitrate; D-Glucosamine; Glycerol 3-phosphate; Hydrogen peroxide; Myo-Inositol; Isethionic acid; Potassium; Maltotriose; Sodium; (O16 antigen)x4 core oligosaccharide lipid A; Protoheme C34H30FeN4O4; Putrescine; D-Sorbitol; Taurine C2H7NO3S; L-Threonine; Tetradecanoate (n-C14:0); Zinc; N-Acetyl-D-glucosamine; N-Acetylmuramate; Acetate; H+; N,N'-diacetylchitobiose; Citrate; Cold adapted KDO(2)-lipid (A); Core oligosaccharide lipid A diphosphate; L-Carnitine; Enterochelin; Reduced glutathione; L-Histidine; L-Isoleucine; L-Lysine; Magnesium; D-Mannitol; Manganese; Molybdate; Nitrate; Octadecenoate (n-C18:1); Ornithine; Phosphate; L-Serine; Sulfate; Trehalose; KDO(2)-lipid IV(A); H2O; Ergosterol; Hexadecanoate (n-C16:0); Hexadecenoate (n-C16:1); Octadecanoate (n-C18:0); Glycine; Maltose; O2; L-Proline; D-Ribose; Sulfite; Zymosterol; D-Fructose; D-Glucose; Ammonium; Sucrose; 3 Nitrotyramine; Spermidine; Choline sulfate; Bicarbonate; Thiosulfate; Calcium; L-Arginine; D-Galactose; D-Methionine; Fe2+; Taurocholic acid; L-Alanine; L-Glutamine; Glycine betaine; L-Leucine; D-Mannose; L-Valine; Nickel; Pullulan (n=1200 repeat units, alpha-1,4 and alph-1,6 bounds); Phosphatidylethanolamine (18:0/18:2(9Z,12Z)); Phosphatidylethanolamine (18:1(11Z)/18:2(9Z,12Z)); Phosphatidylethanolamine (18:1(11Z)/18:3(5Z,9Z,12Z)); Phosphatidylethanolamine (18:1(9Z)/18:1(9Z)); Phosphatidylethanolamine (18:1(9Z)/18:4(5Z,9Z,12Z,15Z)); Phosphatidylglycerophosphate (1-(11Z)-octadecenoyl,2-hexadecanoyl, 18:1(11Z)/16:0); R Acetoin; Cadmium; Crotonobetaine; ARSENOBETAINE C5H11AsO2; L-Methionine; Proline betaine; Decanoate (n-C10:0); L-Ascorbate; Galactitol; 2(alpha-D-Mannosyl)-D-glycerate; Butanesulfonate; Choline; D-Carnitine; (enterobacterial common antigen)x4 core oligosaccharide lipid A; Hexanoate (n-C6:0); Core oligosaccharide lipid A; KDO(2)-lipid (A); Octanoate (n-C8:0); Tungstate; Fecosterol; Salmochelin-S4; 1' Phosphoethanolamin lipidIVa; Chromate; Starch n=1200 repeat units (300 repeat units amylose, 900 repeat units amylopectin, corresponds to potatoe starch); 1-Phosphatidyl-D-myo-inositol (1-(9Z)-octadecenoyl,2-hexadecanoyl, 18:1(9Z)/16:0); Phosphatidylethanolamine (18:0/18:1(9Z)); Phosphatidylethanolamine (18:1(9Z)/18:2(9Z,12Z)); Phosphatidylglycerol (1-(11Z)-octadecenoyl,2-hexadecanoyl, 18:1(11Z)/16:0); Phosphatidylglycerol (1-(9Z)-octadecenoyl,2-hexadecanoyl, 18:1(9Z)/16:0); Phosphatidylglycerophosphate (1-(9Z)-octadecenoyl,2-hexadecanoyl, 18:1(9Z)/16:0); Arbutin; L methionine R oxide; L Methionine S oxide; Ferrichrome C24H38FeN9O11; Oxidized glutathione; Tetradecenoate (n-C14:1); 4-Amino-4-deoxy-L-arabinose modified core oligosaccharide lipid A; Episterol; Co2+; Phosphatidylethanolamine (18:0/18:3(5Z,9Z,12Z)); Phosphatidylethanolamine (18:0/18:4(5Z,9Z,12Z,15Z)); Phosphatidylethanolamine (18:1(11Z)/18:1(9Z)); Phosphatidylethanolamine (18:1(11Z)/18:4(5Z,9Z,12Z,15Z)); Phosphatidylethanolamine (18:2(9Z,12Z)/18:3(5Z,9Z,12Z)); Ferroxamine C25H46FeN6O8; Lanosterol; Chitobiose; 1-Phosphatidyl-D-myo-inositol (1-(11Z)-octadecenoyl,2-hexadecanoyl, 18:1(11Z)/16:0); Phosphatidylethanolamine (18:1(9Z)/18:3(5Z,9Z,12Z)); protein; Asparaginyl-Tyrosyl-Phenylalanine; Tryptophanyl-Aspartyl-Aspartate; Asparaginyl-Asparaginyl-Arginine; ADPribose; Asparaginyl-Phenylalanyl-Aspartate.
Boundary reactions, periplasm, both ways: Phosphatidylglycerol (dihexadec-9-enoyl, n-C16:1); Phosphatidylglycerophosphate (dihexadecanoyl, n-C16:0); Phosphatidylglycerophosphate (dioctadec-11-enoyl, n-C18:1); Phosphatidylserine (didodecanoyl, n-C12:0); 4 Hydroxy 3 Nitro Phenylacetaldehyde; Phosphatidylserine (dihexadecanoyl, n-C16:0); Phosphatidylserine (ditetradec-7-enoyl, n-C14:1); Phosphatidylserine (dihexadec-9-enoyl, n-C16:1); 1,2-didodecanoyl-sn-glycerol 3-phosphate; 1,2-dioctadecanoyl-sn-glycerol 3-phosphate; 1,2-dioctadec-11-enoyl-sn-glycerol 3-phosphate; Phosphatidylethanolamine (ditetradec-7-enoyl, n-C14:1); Phosphatidylethanolamine (didodecanoyl, n-C12:0); Phosphatidylethanolamine (dioctadecanoyl, n-C18:0); Phosphatidylethanolamine (dioctadec-11-enoyl, n-C18:1); Phosphatidylglycerol (ditetradec-7-enoyl, n-C14:1); Phosphatidylglycerol (dioctadecanoyl, n-C18:0); Phosphatidylglycerophosphate (ditetradecanoyl, n-C14:0); 1,2-ditetradec-7-enoyl-sn-glycerol 3-phosphate; 1,2-ditetradecanoyl-sn-glycerol 3-phosphate; 1,2-dihexadecanoyl-sn-glycerol 3-phosphate; Periplasmic lipid A binding protein; 1' Phosphoethanolamin lipidIVa; Phosphatidylethanolamine (ditetradecanoyl, n-C14:0); Phosphatidylethanolamine (dihexadecanoyl, n-C16:0); Phosphatidylglycerol (dihexadecanoyl, n-C16:0); Phosphatidylethanolamine (dihexadec-9enoyl, n-C16:1); Phosphatidylglycerophosphate (didodecanoyl, n-C12:0); Phosphatidylglycerol (didodecanoyl, n-C12:0); Phosphatidylglycerophosphate (ditetradec-7-enoyl, n-C14:1); Phosphatidylglycerol (ditetradecanoyl, n-C14:0); Phosphatidylglycerol (dioctadec-11-enoyl, n-C18:1); Heptosyl-glucosyl-heptosyl-heptosyl-kdo2-lipidA; Phosphatidylglycerophosphate (dihexadec-9-enoyl, n-C16:1); Heptosyl-glucosyl-heptosyl-heptosyl-kdo2-lipidA (glucosediamine); Phosphatidylglycerophosphate (dioctadecanoyl, n-C18:0); Phosphatidylserine (dioctadec-11-enoyl, n-C18:1); Phosphatidylserine (ditetradecanoyl, n-C14:0); 1,2-dihexadec-9-enoyl-sn-glycerol 3-phosphate; Phosphatidylserine (dioctadecanoyl, n-C18:0).